bin.1.orig (franciscozorrilla/metaGEM): Pyruvate metabolism
Organism: an organism or community that the file does not name
7 reactions and 9 genes.
The model file names no subsystems; reactions are grouped by the subsystem or pathway that their identifiers have in BiGG, VMH, KEGG or MetaCyc, so a group may be only a fragment of its pathway.

1. Acetaldehyde dehydrogenase (acetylating), EC 1.2.1.10
   Acetaldehyde + Coenzyme A + Nicotinamide adenine dinucleotide <-> Acetyl-CoA + H+ + Nicotinamide adenine dinucleotide - reduced  (cytosol)
   Genes: NODE_3303_length_1739_cov_2_327791

2. Phosphotransacetylase, EC 2.3.1.8
   Acetyl-CoA + Phosphate <-> Acetyl phosphate + Coenzyme A  (cytosol)

3. Acetate kinase, EC 2.7.2.15
   Acetate + ATP <-> Acetyl phosphate + ADP  (cytosol)
   Genes: NODE_1790_length_2504_cov_2_536137

4. Succinyl-CoA:acetate CoA transferase, EC 2.8.3.18
   Acetate + Succinyl-CoA <-> Acetyl-CoA + Succinate  (cytosol)

5. Sodium transport out via ABC system, EC 3.6.3.15, 3.6.3.7
   ATP [cytosol] + H2O [cytosol] + Sodium [cytosol] -> ADP [cytosol] + H+ [cytosol] + Phosphate [cytosol] + Sodium [extracellular space]
   Genes: NODE_1299_length_3109_cov_2_270138

6. Oxaloacetate decarboxylase, EC 4.1.1.3
   H+ + Oxaloacetate -> CO2 + Pyruvate  (cytosol)
   Genes: NODE_1140_length_3380_cov_2_820150

7. Pyruvate formate lyase, EC 2.3.1.54
   Coenzyme A + Pyruvate -> Acetyl-CoA + Formate  (cytosol)
   Genes: NODE_1448_length_2890_cov_2_487831 or NODE_1803_length_2492_cov_2_144850 or NODE_3969_length_1578_cov_2_612607 or NODE_8290_length_1064_cov_2_830525 or (NODE_1803_length_2492_cov_2_144850 and NODE_8290_length_1064_cov_2_830525) or (NODE_3969_length_1578_cov_2_612607 and NODE_6276_length_1231_cov_2_151361)

Genes: NODE_3303_length_1739_cov_2_327791, NODE_1790_length_2504_cov_2_536137, NODE_1299_length_3109_cov_2_270138, NODE_1140_length_3380_cov_2_820150, NODE_1448_length_2890_cov_2_487831, NODE_1803_length_2492_cov_2_144850, NODE_3969_length_1578_cov_2_612607, NODE_8290_length_1064_cov_2_830525, NODE_6276_length_1231_cov_2_151361